One subsystem of Path2Models BMID000000141239, a genome-scale metabolic model of Clostridium beijerinckii (strain ATCC 51743 / NCIMB 8052): 8 reactions and 8 genes.
The model assigns no subsystems; reactions are grouped by the KEGG pathway of their KEGG reaction, so a group may be only a fragment of its pathway. Arrows are two-way because the pipeline did not curate directions.

1. R06859, EC 2.1.1.163
   H(+) + Phylloquinone + S-adenosyl-L-homocysteine <=> S-adenosyl-L-methionine + demethylphylloquinone  (intracellular)
   Genes: Cbei_2963

2. R06858, EC 2.5.1.-
   1,4-dihydroxy-2-naphthoate + Phytyl diphosphate <=> diphosphate(3-) + CO(2) + demethylphylloquinone  (intracellular)
   Genes: Cbei_2965 or Cbei_2999

3. all-trans-polyprenyl diphosphate:1,4-dihydroxy-2-naphthoate polyprenyltransferase, EC 2.5.1.74
   1,4-dihydroxy-2-naphthoate + all-trans-Octaprenyl diphosphate <=> diphosphate(3-) + CO(2) + 2-Demethylmenaquinone  (intracellular)
   Genes: Cbei_2965 or Cbei_2999

4. S-adenosyl-L-methione:demethylmenaquinone methyltransferase, EC 2.1.1.163
   H(+) + S-adenosyl-L-homocysteine + Menaquinone <=> S-adenosyl-L-methionine + 2-Demethylmenaquinone  (intracellular)
   Genes: Cbei_2963

5. R08774, EC 2.1.1.201
   S-adenosyl-L-homocysteine + 2-Polyprenyl-3-methyl-6-methoxy-1,4-benzoquinone <=> S-adenosyl-L-methionine + 2-Polyprenyl-6-methoxy-1,4-benzoquinone  (intracellular)
   Genes: Cbei_2963

6. methyltransferase, EC 2.1.1.163, 2.1.1.201
   H(+) + S-adenosyl-L-homocysteine + 2-Octaprenyl-3-methyl-6-methoxy-1,4-benzoquinone <=> S-adenosyl-L-methionine + 6-methoxy-2-octaprenyl-1,4-benzoquinone  (intracellular)
   Genes: Cbei_2963

7. all-trans-octaprenyl-diphosphate:4-hydroxybenzoate 3-octaprenyltransferase, EC 2.5.1.-, 2.5.1.39
   4-hydroxybenzoate + all-trans-Octaprenyl diphosphate <=> diphosphate(3-) + 4-hydroxy-3-octaprenylbenzoate  (intracellular)
   Genes: MetaCyc_GHL5_3093_MONOMER

8. L-tyrosine:2-oxoglutarate aminotransferase, EC 2.6.1.1, 2.6.1.5, 2.6.1.57, 2.6.1.9
   2-oxoglutarate + L-tyrosine zwitterion <=> 3-(4-hydroxyphenyl)pyruvate + L-glutamate  (intracellular)
   Genes: Cbei_4316 or Cbei_4794 or Cbei_1318 or Cbei_1812

Subsystem: Ubiquinone and other terpenoid-quinone biosynthesis